Model Exported from COBRA Toolbox (emilpaulitz/PCM): MetaCyc:seleno-amino acid biosynthesis (plants)
Organism: Arabidopsis thaliana
4 reactions and 19 genes.

- [FA0705] CoA 2:0 [Acetyl coenzyme A] + Serine → Coenzyme A + O-Acetyl-L-serine in the chloroplast. acetyl-CoA:L-serine O-acetyltransferase (EC 2.3.1.30), encoded by lcl_NC_003070.9_prot_NP_175988.1_8340 or lcl_NC_003074.8_prot_NP_187918.1_2361.
- O-Acetyl-L-serine + Hydrogen selenide → Acetate + H+, proton + L-Selenocysteine in the chloroplast. O3-Acetyl-L-serine acetate-lyase (adding hydrogen sulfide) (EC 2.5.1.47), encoded by OASB [AT2G43750] or CS26 [AT3G03630] or lcl_NC_003071.7_prot_NP_001189745.1_6748 or lcl_NC_003071.7_prot_NP_181903.1_6747.
- H2O, water + L-Selenocystathionine → Ammonia + Pyruvate + Selenohomocysteine in the chloroplast. selenocystathionine L-homocysteine-lyase (deaminating) (EC 4.4.1.13), encoded by lcl_NC_003074.8_prot_NP_001326867.1_8250 or lcl_NC_003074.8_prot_NP_001326868.1_8251 or lcl_NC_003074.8_prot_NP_191264.1_8249 or lcl_NC_003074.8_prot_NP_850712.1_8248 or lcl_NC_003074.8_prot_NP_850713.1_8252.
- 5-Methyltetrahydropteroyltri-L-glutamate + Selenohomocysteine → Tetrahydropteroyltri-L-glutamate + L-Selenomethionine in the chloroplast. 5-methyltetrahydropteroyltri-L-glutamate:L-selenohomocysteine Se-methyltransferase (EC 2.1.1.14), encoded by MS3 [AT5G20980] or lcl_NC_003074.8_prot_NP_001118564.1_559 or lcl_NC_003074.8_prot_NP_187028.1_558 or lcl_NC_003074.8_prot_NP_850507.1_560 or lcl_NC_003076.8_prot_NP_001078599.1_3057 or lcl_NC_003076.8_prot_NP_001078611.1_3630 or lcl_NC_003076.8_prot_NP_197294.1_3058 or lcl_NC_003076.8_prot_NP_197598.2_3631.